E. coli iJR904 (bioasp/meneco-pp): Threonine and Lysine Metabolism
Organism: an organism or community that the file does not name
11 reactions.
The model file names no subsystems; reactions are grouped by the subsystem or pathway that their identifiers have in BiGG, VMH, KEGG or MetaCyc, so a group may be only a fragment of its pathway.

1. L-2-amino-3-oxobutanoate decarboxylation (spontaneous), EC 1.1.1.381
   L-2-Amino-3-oxobutanoate + H+ → CO2 + Aminoacetone  (cytosol)

2. Aspartate-semialdehyde dehydrogenase, EC 1.2.1.11
   L-Aspartate 4-semialdehyde + NADP+ + Phosphate ⇌ H+ + NADPH + 4-Phospho-L-aspartate  (cytosol)

3. Aspartate kinase, EC 2.7.2.4
   asp-L + ATP C10H12N5O13P3 ⇌ ADP C10H12N5O10P2 + 4-Phospho-L-aspartate  (cytosol)

4. Dihydrodipicolinate synthase
   L-Aspartate 4-semialdehyde + Pyruvate → 2,3-Dihydrodipicolinate + H+ + 2 H2O  (cytosol)

5. Dihydrodipicolinate reductase (NADPH), EC 1.3.1.26
   2,3-Dihydrodipicolinate + H+ + NADPH → NADP+ + 2,3,4,5-Tetrahydrodipicolinate  (cytosol)

6. Tetrahydrodipicolinate succinylase, EC 2.3.1.117
   H2O + Succinyl-CoA + 2,3,4,5-Tetrahydrodipicolinate → N-Succinyl-2-L-amino-6-oxoheptanedioate + CoA  (cytosol)

7. Homoserine kinase, EC 2.7.1.39
   ATP C10H12N5O13P3 + hom-L → ADP C10H12N5O10P2 + H+ + O-Phospho-L-homoserine  (cytosol)

8. Lysine decarboxylase, EC 4.1.1.18
   H+ + lys-L → CO2 + 1,5-Diaminopentane  (cytosol)

9. Phospho-L-threonine phosphatase (periplasmic), EC 3.1.3
   H2O + L-Threonine O-3-phosphate → Phosphate + thr-L  (periplasm)

10. Succinyl-diaminopimelate desuccinylase, EC 3.5.1.18
   H2O + N-Succinyl-LL-2,6-diaminoheptanedioate → Succinate + 26dap-LL  (cytosol)

11. Diaminopimelate epimerase, EC 5.1.1.7
   26dap-LL ⇌ Meso-2,6-Diaminoheptanedioate  (cytosol)